Propanoate metabolism - Salmonella enterica subsp. enterica serovar Bovismorbificans
KEGG pathway senb00640
Organism: Salmonella enterica subsp. enterica serovar Bovismorbificans (Prokaryotes > Bacteria > Enterobacteria > Salmonella)
Derived from the reference map by orthology, which does not show that the pathway is active here.
Class: Metabolism > Carbohydrate metabolism

Reactions
Propenoyl-CoA <=> 3-Hydroxypropionyl-CoA. 3-Hydroxypropionyl-CoA <=> Propenoyl-CoA + H2O (R03045, EC 4.2.1.17). Catalysed by 3-hydroxyacyl-CoA dehydrogenase / enoyl-CoA hydratase / 3-hydroxybutyryl-CoA epimerase: fadJ (BN855_24740); 3-hydroxyacyl-CoA dehydrogenase / enoyl-CoA hydratase / 3-hydroxybutyryl-CoA epimerase / enoyl-CoA isomerase: fadB (BN855_40540).
3-Oxopropanoate => Acetyl-CoA. 3-Oxopropanoate + CoA + NAD+ <=> Acetyl-CoA + CO2 + NADH + H+ (R00705, EC 1.2.1.18, 1.2.1.27). Catalysed by malonate-semialdehyde dehydrogenase (acetylating) / methylmalonate-semialdehyde dehydrogenase: BN855_44970.
3-Oxopropanoate => Acetyl-CoA. 3-Oxopropanoate + CoA + NADP+ <=> Acetyl-CoA + CO2 + NADPH + H+ (R00706, EC 1.2.1.18). Catalysed by malonate-semialdehyde dehydrogenase (acetylating) / methylmalonate-semialdehyde dehydrogenase: BN855_44970.
Oxaloacetate + Propanoyl-CoA <=> 2-Methylcitrate. 2-Methylcitrate + CoA <=> Propanoyl-CoA + Oxaloacetate + H2O (R00931, EC 2.3.3.5). Catalysed by 2-methylcitrate synthase: prpC (BN855_3610).
2-Methylcitrate => (Z)-But-2-ene-1,2,3-tricarboxylate. 2-Methylcitrate <=> (Z)-But-2-ene-1,2,3-tricarboxylate + H2O (R04424, EC 4.2.1.79). Catalysed by 2-methylcitrate dehydratase: prpD (BN855_3620).
(Z)-But-2-ene-1,2,3-tricarboxylate <=> (2S,3R)-3-Hydroxybutane-1,2,3-tricarboxylate. (2S,3R)-3-Hydroxybutane-1,2,3-tricarboxylate <=> (Z)-But-2-ene-1,2,3-tricarboxylate + H2O (R04425, EC 4.2.1.99). Catalysed by aconitate hydratase 2 / 2-methylisocitrate dehydratase: acnB (BN855_1690); aconitate hydratase A / 2-methylisocitrate dehydratase: acnA (BN855_17640).
(2S,3R)-3-Hydroxybutane-1,2,3-tricarboxylate <=> Succinate. (2S,3R)-3-Hydroxybutane-1,2,3-tricarboxylate <=> Pyruvate + Succinate (R00409, EC 4.1.3.30). Catalysed by isocitrate/methylisocitrate lyase: BN855_42460; methylisocitrate lyase: prpB (BN855_3600).
Propanoyl-CoA <=> Propionyladenylate. Propionyladenylate + CoA <=> AMP + Propanoyl-CoA (R00926, EC 6.2.1.1, 6.2.1.17). Catalysed by acetyl-CoA synthetase: acs (BN855_43490); propionyl-CoA synthetase: prpE (BN855_3630).
Propionyladenylate <=> Propanoate. ATP + Propanoate <=> Diphosphate + Propionyladenylate (R01354, EC 6.2.1.1, 6.2.1.17). Catalysed by acetyl-CoA synthetase: acs; propionyl-CoA synthetase: prpE.
Propanoyl phosphate <=> Propanoyl-CoA. Propanoyl-CoA + Orthophosphate <=> Propanoyl phosphate + CoA (R00921, EC 2.3.1.222, 2.3.1.8). Catalysed by phosphate acetyltransferase: BN855_24210; phosphate propanoyltransferase: pduL (BN855_21320).
2-Oxobutanoate <=> Propanoyl-CoA. 2-Oxobutanoate + CoA <=> Propanoyl-CoA + Formate (R06987, EC 2.3.1.54). Catalysed by formate C-acetyltransferase: tdcE (BN855_33220), pflB2 (BN855_9130).
Enzyme N6-(dihydrolipoyl)lysine => Enzyme N6-(lipoyl)lysine. Enzyme N6-(dihydrolipoyl)lysine + NAD+ <=> Enzyme N6-(lipoyl)lysine + NADH + H+ (R07618, EC 1.8.1.4). Catalysed by dihydrolipoyl dehydrogenase: lpdA (BN855_1640).
Propanoate <=> Propanoyl phosphate. ATP + Propanoate <=> ADP + Propanoyl phosphate (R01353, EC 2.7.2.1, 2.7.2.15). Catalysed by acetate kinase: ackA2 (BN855_24200); propionate kinase: BN855_33230; propionate kinase: ackA (BN855_21420).
Propenoyl-CoA => Propanoyl-CoA. Propanoyl-CoA + NADP+ <=> Propenoyl-CoA + NADPH + H+ (R00919, EC 1.3.1.-). Catalysed by acrylyl-CoA reductase (NADPH): BN855_34540.
beta-Alanine <=> 3-Oxopropanoate. beta-Alanine + 2-Oxoglutarate <=> 3-Oxopropanoate + L-Glutamate (R00908, EC 2.6.1.19). Catalysed by 4-aminobutyrate aminotransferase / (S)-3-amino-2-methylpropionate transaminase / 5-aminovalerate transaminase: gabT (BN855_28280).
Acetyl-CoA => Malonyl-CoA. ATP + Acetyl-CoA + HCO3- <=> ADP + Orthophosphate + Malonyl-CoA (R00742, EC 6.4.1.2). Catalysed by acetyl-CoA carboxylase, biotin carboxylase subunit: accC (BN855_34580); acetyl-CoA carboxylase carboxyl transferase subunit alpha: accA (BN855_2480); acetyl-CoA carboxylase carboxyl transferase subunit beta: BN855_24520; acetyl-CoA carboxylase biotin carboxyl carrier protein: accB (BN855_34570).
(S)-Methylmalonate semialdehyde => Propanoyl-CoA. (S)-Methylmalonate semialdehyde + CoA + NAD+ <=> Propanoyl-CoA + CO2 + NADH + H+ (R00935, EC 1.2.1.27). Catalysed by malonate-semialdehyde dehydrogenase (acetylating) / methylmalonate-semialdehyde dehydrogenase: BN855_44970.
Succinate <=> Succinyl-CoA. ATP + Succinate + CoA <=> ADP + Orthophosphate + Succinyl-CoA (R00405, EC 6.2.1.5). Catalysed by succinyl-CoA synthetase alpha subunit: BN855_7140; succinyl-CoA synthetase beta subunit: sucC (BN855_7130).
Glycerone phosphate => Methylglyoxal. Glycerone phosphate <=> Methylglyoxal + Orthophosphate (R01016, EC 4.2.3.3). Catalysed by methylglyoxal synthase: mgsA (BN855_10310).
Methylglyoxal => Hydroxyacetone. Methylglyoxal + NADPH + H+ <=> Hydroxyacetone + NADP+ (R02528, EC 1.1.1.-). Catalysed by NADP-dependent alcohol dehydrogenase: BN855_32420.
Hydroxyacetone => Propane-1,2-diol. Propane-1,2-diol + NAD+ <=> Hydroxyacetone + NADH + H+ (R10717, EC 1.1.1.6). Catalysed by glycerol dehydrogenase: BN855_36020, BN855_41870.
Propane-1,2-diol <=> (S)-Lactaldehyde. Propane-1,2-diol + NAD+ <=> (S)-Lactaldehyde + NADH + H+ (R02257, EC 1.1.1.77). Catalysed by lactaldehyde reductase: fucO (BN855_30340).
(S)-Lactaldehyde <=> Methylglyoxal. (S)-Lactaldehyde + NAD+ <=> Methylglyoxal + NADH + H+ (R10715, EC 1.1.1.6). Catalysed by glycerol dehydrogenase: BN855_36020, BN855_41870.
Propane-1,2-diol => Propanal. Propane-1,2-diol <=> Propanal + H2O (R02376, EC 4.2.1.28). Catalysed by propanediol dehydratase large subunit: pduC (BN855_21250); propanediol dehydratase medium subunit: BN855_21260; propanediol dehydratase small subunit: BN855_21270.
Propanal => Propane-1-ol. Propane-1-ol + NAD+ <=> Propanal + NADH + H+ (R02377, EC 1.1.1.202). Catalysed by 1-propanol dehydrogenase: pduQ (BN855_21370).
Propanal => Propanoyl-CoA. Propanal + NAD+ + CoA <=> Propanoyl-CoA + NADH + H+ (R09097, EC 1.2.1.87). Catalysed by propionaldehyde dehydrogenase: BN855_21360.

Compounds on the reference map, across all species
Acetyl-CoA; Succinate; Thiamin diphosphate; Malonyl-CoA; Succinyl-CoA; beta-Alanine; Propanoyl-CoA; 2-Oxobutanoate; Glycerone phosphate; Propanoate; (S)-Lactate; 3-Oxopropanoate; (S)-Lactaldehyde; Propanal; Acrylic acid; Methylglyoxal; Propane-1,2-diol; (S)-Methylmalonyl-CoA; Propynoate; Lactoyl-CoA; Propenoyl-CoA; 3-Hydroxypropanoate; (R)-Methylmalonyl-CoA; Methylmalonate; 2-Methylcitrate; beta-Alanyl-CoA; Propanoyl phosphate; (Z)-But-2-ene-1,2,3-tricarboxylate; (2S,3R)-3-Hydroxybutane-1,2,3-tricarboxylate; Hydroxyacetone; 3-Hydroxypropionyl-CoA; Propane-1-ol; Propionyladenylate; 2-Hydroxybutanoic acid; 3-Oxopropionyl-CoA; (S)-Methylmalonate semialdehyde; Enzyme N6-(lipoyl)lysine; Enzyme N6-(dihydrolipoyl)lysine; 2-(alpha-Hydroxypropyl)thiamine diphosphate; Enzyme N6-(S-propyldihydrolipoyl)lysine; 2-Methyl-trans-aconitate

Modules complete in this genome
Methylcitrate cycle (M00982)

Related pathways
Glycolysis / Gluconeogenesis; Citrate cycle (TCA cycle); Glycine, serine and threonine metabolism; Cysteine and methionine metabolism; Valine, leucine and isoleucine degradation; beta-Alanine metabolism; Pyruvate metabolism; C5-Branched dibasic acid metabolism; Pantothenate and CoA biosynthesis
